One subsystem of Path2Models BMID000000142617, a genome-scale metabolic model of Roseburia intestinalis M50/1: 1 reaction and 1 gene.
The model assigns no subsystems; reactions are grouped by the KEGG pathway of their KEGG reaction, so a group may be only a fragment of its pathway. Arrows are two-way because the pipeline did not curate directions.

1. Acetyl-CoA:carbon-dioxide ligase (ADP-forming), EC 6.4.1.2
   H(+) + malonyl-CoA(5-) + ADP + phosphate <=> acetyl-CoA(4-) + ATP + bicarbonate  (intracellular)
   Genes: ROI_01750

Subsystem: Aflatoxin biosynthesis